One subsystem of PR_BF_Cellulose (itsamit/BovineGut), a genome-scale metabolic model of an organism or community that the file does not name: 33 reactions and 40 genes.
The model file names no subsystems; reactions are grouped by the subsystem or pathway that their identifiers have in BiGG, VMH, KEGG or MetaCyc, so a group may be only a fragment of its pathway.

- Galactinol + H2O <-> L-Inositol + Galactose in the c0bf. 3 O alpha D Galactosyl 1D myo inositol galactohydrolase (EC 3.2.1.22), encoded by fig|6666666.1032887.peg.1023.
- Epimelibiose + H2O <-> Galactose + D-Mannose in the c0bf. Epimelibiose galactohydrolase (EC 3.2.1.22), encoded by fig|6666666.1032887.peg.1023.
- Melibiose + H2O <-> D-Glucose + Galactose in the c0bf. melibiose galactohydrolase (EC 3.2.1.22), encoded by fig|6666666.1032887.peg.2971 or fig|6666666.1032887.peg.1999 or fig|6666666.1032887.peg.1991 or fig|6666666.1032887.peg.1533 or fig|6666666.1032887.peg.3028 or fig|6666666.1032887.peg.1023.
- Galactosylglycerol + H2O <-> Glycerol + Galactose in the c0bf. Galactosylglycerol galactohydrolase (EC 3.2.1.22), encoded by fig|6666666.1032887.peg.1023.
- ATP + Galactose <-> ADP + H+ + D-Galactose 1-phosphate in the c0bf. ATP:D-galactose 1-phosphotransferase (EC 2.7.1.6), encoded by fig|6666666.1032887.peg.824.
- D-Galactose 1-phosphate + UTP <-> PPi + UDP-galactose in the c0bf. UTP alpha D galactose 1 phosphate uridylyltransferase (EC 2.7.7.10), encoded by fig|6666666.1032887.peg.823.
- UDP-glucose <-> UDP-galactose in the c0bf. UDPglucose 4-epimerase (EC 5.1.3.2), encoded by fig|6666666.1032887.peg.1353 or fig|6666666.1032887.peg.3285 or fig|6666666.1032887.peg.2795 or fig|6666666.1032887.peg.1852 or fig|6666666.1032887.peg.1370.
- UDP-galactose <-> UDP-D-galacto-1,4-furanose in the c0bf. UDP-D-galactopyranose furanomutase (EC 5.4.99.9), encoded by fig|6666666.1032887.peg.2799.
- Melibiitol + H2O <-> Sorbitol + Galactose in the c0bf. Melibiitol galactohydrolase (EC 3.2.1.22), encoded by fig|6666666.1032887.peg.1023.
- 6-Phospho-D-galactose <-> D-Tagatose 6-phosphate in the c0bf. D-Galactose 6-phosphate ketol-isomerase (EC 5.3.1.26), encoded by fig|6666666.1032887.peg.897.
- D-Tagatose 6-phosphate + ATP <-> D-Tagatose 1,6-biphosphate + ADP + H+ in the c0bf. ATP:D-tagatose-6-phosphate 1-phosphotransferase (EC 2.7.1.11, 2.7.1.144, 2.7.1.56), encoded by (unknown gene and (fig|6666666.1032887.peg.599)) or fig|6666666.1032887.peg.3004 or fig|6666666.1032887.peg.1574 or fig|6666666.1032887.peg.3911 or fig|6666666.1032887.peg.824.
- NAD + Galactitol 1-phosphate <-> NADH + H+ + D-Tagatose 6-phosphate in the c0bf. Galactitol-1-phosphate:NAD oxidoreductase (EC 1.1.1.-, 1.1.1.251), encoded by fig|6666666.1032887.peg.1817 or fig|6666666.1032887.peg.1817.
- Stachyose + H2O -> Galactose + Melitose in the c0bf. a-galactosidase (stachyose) (EC 3.2.1.22), encoded by fig|6666666.1032887.peg.1999 or fig|6666666.1032887.peg.2971 or fig|6666666.1032887.peg.3028 or fig|6666666.1032887.peg.1533 or fig|6666666.1032887.peg.1991 or fig|6666666.1032887.peg.1023.
- Melitose + H2O -> Sucrose + Galactose in the c0bf. Raffinose galactohydrolase (EC 3.2.1.22), encoded by fig|6666666.1032887.peg.1533 or fig|6666666.1032887.peg.3028 or fig|6666666.1032887.peg.1991 or fig|6666666.1032887.peg.1999 or fig|6666666.1032887.peg.2971 or fig|6666666.1032887.peg.1023.
- H2O + Sucrose -> D-Glucose + D-Fructose in the c0bf. sucrose glucohydrolase (EC 3.2.1.10, 3.2.1.20, 3.2.1.48), encoded by fig|6666666.1032887.peg.2887.
- Manninotriose + H2O -> Galactose + Melibiose in the c0bf. rxn03838 (EC 3.2.1.22), encoded by fig|6666666.1032887.peg.1533 or fig|6666666.1032887.peg.3028 or fig|6666666.1032887.peg.1991 or fig|6666666.1032887.peg.1999 or fig|6666666.1032887.peg.2971 or fig|6666666.1032887.peg.1023.
- Stachyose + H2O <-> D-Fructose + Manninotriose in the c0pr. Stachyose fructohydrolase (EC 3.2.1.26), encoded by fig|6666666.670881.peg.2873.
- H2O + Manninotriose -> Galactose + Melibiose in the c0pr. rxn03838 (EC 3.2.1.22), encoded by fig|6666666.670881.peg.2632.
- Melibiose + H2O <-> D-Glucose + Galactose in the c0pr. melibiose galactohydrolase (EC 3.2.1.22), encoded by fig|6666666.670881.peg.2632.
- ATP + Galactose <-> D-Galactose 1-phosphate + ADP + H+ in the c0pr. ATP:D-galactose 1-phosphotransferase (EC 2.7.1.6), encoded by fig|6666666.670881.peg.1624 or fig|6666666.670881.peg.431.
- UDP-glucose <-> UDP-galactose in the c0pr. UDPglucose 4-epimerase (EC 5.1.3.2), encoded by fig|6666666.670881.peg.882 or fig|6666666.670881.peg.457 or fig|6666666.670881.peg.459 or fig|6666666.670881.peg.1850.
- UDP-galactose <-> UDP-D-galacto-1,4-furanose in the c0pr. UDP-D-galactopyranose furanomutase (EC 5.4.99.9), encoded by fig|6666666.670881.peg.1605.
- H2O + Stachyose -> Galactose + Melitose in the c0pr. a-galactosidase (stachyose) (EC 3.2.1.22), encoded by fig|6666666.670881.peg.2632.
- Melitose + H2O -> Sucrose + Galactose in the c0pr. Raffinose galactohydrolase (EC 3.2.1.22), encoded by fig|6666666.670881.peg.2632.
- Sucrose + H2O -> D-Glucose + D-Fructose in the c0pr. sucrose glucohydrolase (EC 3.2.1.10, 3.2.1.20, 3.2.1.48), encoded by fig|6666666.670881.peg.2292 or fig|6666666.670881.peg.2904 or fig|6666666.670881.peg.1232 or fig|6666666.670881.peg.1230.
- H2O + Melitose -> D-Fructose + Melibiose in the c0pr. Raffinose fructohydrolase (EC 3.2.1.26), encoded by fig|6666666.670881.peg.2873.
- Lactose-6-phosphate + H2O -> beta-D-Glucose + 6-Phospho-D-galactose in the c0pr. Lactose 6-phosphate 6-phosphogalactohydrolase (EC 3.2.1.85), encoded by fig|6666666.670881.peg.2797.
- 6-Phospho-D-galactose <-> D-Tagatose 6-phosphate in the c0pr. D-Galactose 6-phosphate ketol-isomerase (EC 5.3.1.26), encoded by fig|6666666.670881.peg.426.
- UTP + D-Tagatose 6-phosphate <-> D-Tagatose 1,6-biphosphate + UDP + H+ in the c0pr. UTP:D-Tagatose 6-phosphate 1-phosphotransferase (EC 2.7.1.11), encoded by fig|6666666.670881.peg.2978 or fig|6666666.670881.peg.2977.
- CTP + D-Tagatose 6-phosphate <-> H+ + CDP + D-Tagatose 1,6-biphosphate in the c0pr. CTP:D-Tagatose 6-phosphate 1-phosphotransferase (EC 2.7.1.11), encoded by fig|6666666.670881.peg.2977 or fig|6666666.670881.peg.2978.
- ATP + D-Tagatose 6-phosphate <-> ADP + H+ + D-Tagatose 1,6-biphosphate in the c0pr. ATP:D-tagatose-6-phosphate 1-phosphotransferase (EC 2.7.1.11, 2.7.1.144, 2.7.1.56), encoded by fig|6666666.670881.peg.1269 or fig|6666666.670881.peg.2977 or fig|6666666.670881.peg.2978 or fig|6666666.670881.peg.1624 or fig|6666666.670881.peg.431.
- ITP + D-Tagatose 6-phosphate <-> H+ + IDP + D-Tagatose 1,6-biphosphate in the c0pr. ITP:D-Tagatose 6-phosphate 1-phosphotransferase (EC 2.7.1.11), encoded by fig|6666666.670881.peg.2977 or fig|6666666.670881.peg.2978.
- 2-Dehydro-3-deoxy-D-galactonate 6-phosphate <-> Pyruvate + Glyceraldehyde3-phosphate in the c0pr. 2 dehydro 3 deoxy D galactonate 6 phosphate D glyceraldehyde 3 phosphate lyase pyruvate forming (EC 4.1.2.21, 4.1.2.55), encoded by fig|6666666.670881.peg.1355.

Subsystem: Galactose metabolism